iECSP_1301 (pascalaldo/bigg_models_data): genome-scale metabolic model of an organism or community that the file does not name
File iECSP_1301.xml in the GitHub repository pascalaldo/bigg_models_data.

The model has 2714 reactions, 2312 metabolites and 1300 genes. Metabolites by compartment: cytosol 1070, extracellular space 769, periplasm 473.

Subsystems (reactions, genes):
- Exchange and demand reactions: 343, 0
- Transport, Inner Membrane: 324, 239
- Transport, Outer Membrane Porin: 271, 7
- Glycerophospholipid Metabolism: 246, 24
- Cofactor and Prosthetic Group Biosynthesis: 228, 180
- Alternate Carbon Metabolism: 172, 142
- Nucleotide Salvage Pathway: 141, 78
- Cell Envelope Biosynthesis: 132, 49
- Inorganic Ion Transport and Metabolism: 118, 72
- Lipopolysaccharide Biosynthesis / Recycling: 56, 43
- Exchange: 56, 5
- Membrane Lipid Metabolism: 52, 14
- Oxidative Phosphorylation: 51, 90
- Transport, Outer Membrane: 46, 24
- Arginine and Proline Metabolism: 41, 40
- Murein Recycling: 38, 29
- Unassigned: 28, 34
- Purine and Pyrimidine Biosynthesis: 26, 22
- Transport: 26, 14
- Tyrosine, Tryptophan, and Phenylalanine Metabolism: 23, 24
- tRNA Charging: 22, 23
- Glycolysis/Gluconeogenesis: 22, 32
- Threonine and Lysine Metabolism: 19, 19
- Transport Outer Membrane Porin: 19, 5
- Valine, Leucine, and Isoleucine Metabolism: 16, 15
- Murein Biosynthesis: 15, 10
- Reactions with no subsystem: 14, 12
- Citric Acid Cycle: 14, 21
- Cysteine Metabolism: 14, 25
- Methionine Metabolism: 14, 13
- Glycine and Serine Metabolism: 14, 14
- Pentose Phosphate Pathway: 12, 12
- Pyruvate Metabolism: 11, 38
- Inner Membrane: 11, 0
- Alanine and Aspartate Metabolism: 10, 13
- Nitrogen Metabolism: 10, 15
- Histidine Metabolism: 10, 9
- Methylglyoxal Metabolism: 9, 8
- Folate Metabolism: 9, 10
- Anaplerotic Reactions: 8, 9
- Glutamate Metabolism: 5, 8
- Transport Inner Membrane: 5, 2
- Glyoxylate Metabolism: 4, 4
- Alternate Carbon source: 4, 6
- Lysine Metabolism: 3, 3
- penicillin breakdown: 2, 4
- Lipopolysaccharide Biosynthesis Recycling: 2, 6
- Transport Outer Membrane: 1, 5
- Histidine metabolism: 1, 0
- Translation: 1, 1
- Glutamate metabolism: 1, 2
- Urea Cycle: 1, 3
- Tryptophan metabolism: 1, 1
- Benzoate degradation: 1, 1
- purine metabolism: 1, 1
- Aromatic Acid Breakdown: 1, 4

Biomass reaction E. coli biomass objective function (iJO1366) - WT - with 53.95 GAM estimate: 48.7529 H2O [cytosol] + 0.000248 [4Fe-4S] iron-sulfur cluster [cytosol] + 2e-06 Biotin [cytosol] + 0.255712 L-Glutamine [cytosol] + 0.000223 Heme O [cytosol] + 0.000223 5,10-Methylenetetrahydrofolate [cytosol] + 0.000223 S-Adenosyl-L-methionine [cytosol] + 0.000223 Flavin adenine dinucleotide oxidized [cytosol] + 0.209684 L-Serine [cytosol] + 0.006388 Fe2+ [cytosol] + 0.004957 phosphatidylethanolamine (dioctadec-11-enoyl, n-C18:1) [cytosol] + 0.000116 bis-molybdopterin guanine dinucleotide [cytosol] + 0.000223 Adenosylcobalamin [cytosol] + 0.000223 chorismate [cytosol] + 0.024805 dTTP [cytosol] + 0.001787 Nicotinamide adenine dinucleotide [cytosol] + 0.18569 potassium [cytosol] + 0.000223 Pyridoxal 5'-phosphate [cytosol] + 0.000307 nickel [cytosol] + 0.000223 Menaquinol 8 [cytosol] + 0.008151 core oligosaccharide lipid A [extracellular space] + 0.000223 10-Formyltetrahydrofolate [cytosol] + 2.5e-05 [2Fe-2S] iron-sulfur cluster [cytosol] + 0.282306 L-Isoleucine [cytosol] + 0.000223 Riboflavin [cytosol] + 0.28742 L-Arginine [cytosol] + 0.012379 Ammonium [cytosol] + 3e-06 lipoate (protein bound) [cytosol] + 0.055234 L-Tryptophan [cytosol] + 7e-06 Molybdate [cytosol] + 0.000168 Coenzyme A [cytosol] + 0.004952 Calcium [cytosol] + 0.005707 Phosphatidylglycerol (dihexadecanoyl, n-C16:0) [cytosol] + 0.002944 cardiolipin (tetrahexadecanoyl, n-C16:0) [periplasm] + 0.140101 UTP [cytosol] + 7e-06 molybdopterin guanine dinucleotide [cytosol] + 0.004892 Phosphatidylglycerol (dihexadecanoyl, n-C16:0) [periplasm] + 0.000324 Zinc [cytosol] + 0.007428 Fe3+ [cytosol] + 0.005381 two linked disacharide tetrapeptide murein units (uncrosslinked, middle of chain) [periplasm] + 0.004126 Sulfate [cytosol] + 0.00118 cardiolipin (tetraoctadec-11-enoyl, n-C18:1) [periplasm] + 0.000223 Siroheme [cytosol] + 3.1e-05 Malonyl-CoA [cytosol] + 0.012366 phosphatidylethanolamine (dihexadecanoyl, n-C16:0) [cytosol] + 0.008253 magnesium [cytosol] + 0.234232 L-Asparagine [cytosol] + 0.000223 5-Methyltetrahydrofolate [cytosol] + 0.246506 L-Threonine [cytosol] + 0.000223 2-Demethylmenaquinol 8 [cytosol] + 0.001961 Phosphatidylglycerol (dioctadec-11-enoyl, n-C18:1) [periplasm] + 0.092056 L-Histidine [cytosol] + 0.003805 Phosphatidylglycerol (dihexadec-9-enoyl, n-C16:1) [periplasm] + 0.000279 Acetyl-CoA [cytosol] + 0.209121 GTP [cytosol] + 0.004439 Phosphatidylglycerol (dihexadec-9-enoyl, n-C16:1) [cytosol] + 0.333448 L-Lysine [cytosol] + 0.000223 5,6,7,8-Tetrahydrofolate [cytosol] + 54.12 ATP [cytosol] + 0.000112 Nicotinamide adenine dinucleotide phosphate [cytosol] + 0.129799 CTP [cytosol] + 4.5e-05 Nicotinamide adenine dinucleotide - reduced [cytosol] + 0.002288 Phosphatidylglycerol (dioctadec-11-enoyl, n-C18:1) [cytosol] + 0.031798 phosphatidylethanolamine (dihexadecanoyl, n-C16:0) [periplasm] + 0.000223 Ubiquinol-8 [cytosol] + 0.000674 Cu2+ [cytosol] + 7e-06 molybdopterin cytosine dinucleotide [cytosol] + 0.024732 phosphatidylethanolamine (dihexadec-9enoyl, n-C16:1) [periplasm] + 0.001345 two linked disacharide tripeptide murein units (uncrosslinked, middle of chain) [periplasm] + 0.025612 dCTP [cytosol] + 0.00229 cardiolipin (tetrahexadec-9-enoyl, n-C16:1) [periplasm] + 0.000605 two disacharide linked murein units, tripeptide crosslinked tetrapeptide (A2pm->D-ala) (middle of chain) [periplasm] + 0.180021 L-Phenylalanine [cytosol] + 5.5e-05 Undecaprenyl diphosphate [cytosol] + 0.000223 Reduced glutathione [cytosol] + 0.000673 three disacharide linked murein units (tetrapeptide crosslinked tetrapeptide (A2pm->D-ala) & tetrapeptide corsslinked tetrapeptide (A2pm->D-ala)) (middle of chain) [periplasm] + 0.005448 two disacharide linked murein units, tetrapeptide corsslinked tetrapeptide (A2pm->D-ala) (middle of chain) [periplasm] + 0.133993 L-Tyrosine [cytosol] + 0.088988 L-Cysteine [cytosol] + 0.255712 L-Glutamate [cytosol] + 0.025612 dGTP [cytosol] + 0.000223 Thiamine diphosphate [cytosol] + 0.149336 L-Methionine [cytosol] + 0.012747 phosphatidylethanolamine (dioctadec-11-enoyl, n-C18:1) [periplasm] + 0.154187 Glycogen [cytosol] + 0.234232 L-Aspartate [cytosol] + 0.499149 L-Alanine [cytosol] + 2.4e-05 Co2+ [cytosol] + 9.8e-05 Succinyl-CoA [cytosol] + 0.595297 Glycine [cytosol] + 0.004952 Chloride [cytosol] + 0.03327 Putrescine [cytosol] + 0.009618 phosphatidylethanolamine (dihexadec-9enoyl, n-C16:1) [cytosol] + 0.437778 L-Leucine [cytosol] + 0.000223 Enterochelin [cytosol] + 0.411184 L-Valine [cytosol] + 0.000223 Protoheme [cytosol] + 0.024805 dATP [cytosol] + 0.000658 Mn2+ [cytosol] + 0.214798 L-Proline [cytosol] + 0.006744 Spermidine [cytosol] + 0.000335 Nicotinamide adenine dinucleotide phosphate - reduced [cytosol] => 53.9459 Phosphate [cytosol] + 0.749831 Diphosphate [cytosol] + 53.95 ADP [cytosol] + 53.95 H+ [cytosol]

Biomass reaction E. coli biomass objective function (iJO1366) - core - with 53.95 GAM estimate: 48.6015 H2O [cytosol] + 0.00026 [4Fe-4S] iron-sulfur cluster [cytosol] + 2e-06 Biotin [cytosol] + 0.000223 S-Adenosyl-L-methionine [cytosol] + 0.000223 5,10-Methylenetetrahydrofolate [cytosol] + 0.215792 L-Serine [cytosol] + 0.006715 Fe2+ [cytosol] + 0.02106 phosphatidylethanolamine (dihexadec-9enoyl, n-C16:1) [periplasm] + 0.056843 L-Tryptophan [cytosol] + 0.001831 Nicotinamide adenine dinucleotide [cytosol] + 0.195193 potassium [cytosol] + 0.000223 Pyridoxal 5'-phosphate [cytosol] + 0.000323 nickel [cytosol] + 0.612638 Glycine [cytosol] + 0.000223 10-Formyltetrahydrofolate [cytosol] + 0.000223 2-Octaprenyl-6-hydroxyphenol [cytosol] + 0.000223 Flavin adenine dinucleotide oxidized [cytosol] + 0.290529 L-Isoleucine [cytosol] + 0.000223 Riboflavin [cytosol] + 0.013013 Ammonium [cytosol] + 0.221055 L-Proline [cytosol] + 7e-06 Molybdate [cytosol] + 0.000576 Coenzyme A [cytosol] + 0.005205 Calcium [cytosol] + 0.144104 UTP [cytosol] + 0.007808 Fe3+ [cytosol] + 0.000341 Zinc [cytosol] + 0.094738 L-Histidine [cytosol] + 0.26316 L-Glutamine [cytosol] + 0.295792 L-Arginine [cytosol] + 0.019456 KDO(2)-lipid IV(A) [extracellular space] + 0.017868 phosphatidylethanolamine (dihexadecanoyl, n-C16:0) [cytosol] + 0.008675 magnesium [cytosol] + 0.241055 L-Asparagine [cytosol] + 0.253687 L-Threonine [cytosol] + 0.004338 Sulfate [cytosol] + 0.000691 Mn2+ [cytosol] + 0.343161 L-Lysine [cytosol] + 0.000223 5,6,7,8-Tetrahydrofolate [cytosol] + 0.09158 L-Cysteine [cytosol] + 54.1248 ATP [cytosol] + 0.054154 phosphatidylethanolamine (dihexadec-9enoyl, n-C16:1) [cytosol] + 0.133508 CTP [cytosol] + 0.045946 phosphatidylethanolamine (dihexadecanoyl, n-C16:0) [periplasm] + 0.000122 bis-molybdopterin guanine dinucleotide [cytosol] + 0.215096 GTP [cytosol] + 5.5e-05 Undecaprenyl diphosphate [cytosol] + 0.000709 Cu2+ [cytosol] + 0.026166 dTTP [cytosol] + 2.6e-05 [2Fe-2S] iron-sulfur cluster [cytosol] + 0.185265 L-Phenylalanine [cytosol] + 0.027017 dCTP [cytosol] + 0.000223 Thiamine diphosphate [cytosol] + 0.137896 L-Tyrosine [cytosol] + 0.000447 Nicotinamide adenine dinucleotide phosphate [cytosol] + 0.26316 L-Glutamate [cytosol] + 0.027017 dGTP [cytosol] + 0.153686 L-Methionine [cytosol] + 0.241055 L-Aspartate [cytosol] + 0.513689 L-Alanine [cytosol] + 2.5e-05 Co2+ [cytosol] + 0.013894 two disacharide linked murein units, pentapeptide crosslinked tetrapeptide (A2pm->D-ala) (middle of chain) [periplasm] + 0.000223 Siroheme [cytosol] + 0.005205 Chloride [cytosol] + 0.450531 L-Leucine [cytosol] + 0.423162 L-Valine [cytosol] + 0.000223 Protoheme [cytosol] + 0.026166 dATP [cytosol] => 0.773903 Diphosphate [cytosol] + 53.9457 Phosphate [cytosol] + 53.95 H+ [cytosol] + 53.95 ADP [cytosol]